GEM_coregene_L_jensenii_in_MRS (Wannesvb/2025_GEMS_syncom_vagina): Inorganic Ion Transport and Metabolism
Organism: Lactobacillus jensenii
26 reactions and 16 genes.
The model file names no subsystems; reactions are grouped by the subsystem or pathway that their identifiers have in BiGG, VMH, KEGG or MetaCyc, so a group may be only a fragment of its pathway.

1. Calcium / sodium antiporter (1:1)
   Calcium [cytosol] + Sodium [periplasm] ⇌ Calcium [periplasm] + Sodium [cytosol]

2. Cuprous Oxidase (Cu+1), EC 1.16.3
   4 Cu+ + 4 H+ + O2 → 4 Copper + 2 H2O  (periplasm)
   Genes: GCF_030211725_1_ASM3021172v1_protein_faa_WP_006587782_1

3. Iron (II) transport via ABC system (periplasm)
   ATP [cytosol] + Fe2+ [periplasm] + H2O [cytosol] → ADP [cytosol] + Fe2+ [cytosol] + H+ [cytosol] + Phosphate [cytosol]
   Genes: GCF_001012665_1_IM18_1v1_protein_faa_WP_048588114_1 or GCF_027160745_1_ASM2716074v1_protein_faa_WP_006584807_1

4. Ferroxidase, EC 1.16.3.1
   4 Fe2+ + 4 H+ + O2 → 4 Iron (Fe3+) + 2 H2O  (cytosol)
   Genes: GCF_030229985_1_ASM3022998v1_protein_faa_WP_006584748_1

5. Fe-enterobactin transport via ABC system (periplasm), EC 3.6.3.34
   ATP [cytosol] + Fe-enterobactin [periplasm] + H2O [cytosol] → ADP [cytosol] + Fe-enterobactin [cytosol] + H+ [cytosol] + Phosphate [cytosol]

6. Fe-enterobactin reduction (Fe(III)-unloading)
   Flavin adenine dinucleotide reduced + 2 Fe-enterobactin → 2 Enterochelin + Flavin adenine dinucleotide oxidized + 2 Fe2+ + 2 H+  (cytosol)

7. Enterochelin transport (secretion periplasm)
   Enterochelin [periplasm] + H+ [periplasm] → Enterochelin [extracellular space] + H+ [cytosol]

8. Ferroxidase, EC 1.16.3.1
   4 Fe2+ + 4 H+ + O2 → 4 Iron (Fe3+) + 2 H2O  (periplasm)
   Genes: GCF_030211725_1_ASM3021172v1_protein_faa_WP_006587782_1

9. Hydrogen sulfide oxidation
   Hydrogen sulfide + 2 O2 → 2 H+ + Sulfate  (cytosol)
   Genes: none (spontaneous)

10. Potassium transport in via proton symport (periplasm)
   H+ [periplasm] + Potassium [periplasm] → H+ [cytosol] + Potassium [cytosol]
   Genes: GCF_011029225_1_ASM1102922v1_protein_faa_WP_006585297_1

11. Magnesium (Mg+2) ABC transporter (ubtake, periplasm), EC 3.6.3.2
   ATP [cytosol] + H2O [cytosol] + Magnesium [periplasm] → ADP [cytosol] + H+ [cytosol] + Magnesium [cytosol] + Phosphate [cytosol]
   Genes: GCF_007786085_1_ASM778608v1_protein_faa_WP_006588686_1 or GCF_011714655_1_ASM1171465v1_protein_faa_WP_006588131_1

12. Manganese Mn2 transport via ABC system periplasm, EC 3.6.3.35
   ATP [cytosol] + H2O [cytosol] + Manganese [periplasm] → ADP [cytosol] + H+ [cytosol] + Manganese [cytosol] + Phosphate [cytosol]
   Genes: GCF_027160745_1_ASM2716074v1_protein_faa_WP_006585253_1 or GCF_030218635_1_ASM3021863v1_protein_faa_WP_006585292_1

13. Ammonia reversible transport (periplasm)
   Ammonium [periplasm] ⇌ Ammonium [cytosol]
   Genes: none (spontaneous)

14. Nickel transport via ABC system (uptake, periplasm), EC 3.6.3.24
   ATP [cytosol] + H2O [cytosol] + Nickel [periplasm] → ADP [cytosol] + H+ [cytosol] + Nickel [cytosol] + Phosphate [cytosol]
   Genes: GCF_007786085_1_ASM778608v1_protein_faa_WP_006588686_1 or GCF_027155965_1_ASM2715596v1_protein_faa_WP_006585682_1

15. O2 transport via diffusion (periplasm)
   O2 [periplasm] ⇌ O2 [cytosol]
   Genes: none (spontaneous)

16. Phosphate transport via ABC system (uptake, periplasm), EC 3.6.3.27
   ATP [cytosol] + H2O [cytosol] + Phosphate [periplasm] → ADP [cytosol] + H+ [cytosol] + 2 Phosphate [cytosol]
   Genes: GCF_022456555_1_ASM2245655v1_protein_faa_WP_006585071_1

17. Salmochelin S4 Fe III transport via ABC system periplasm
   ATP [cytosol] + H2O [cytosol] + Salmochelin-S4-Fe-III [periplasm] → ADP [cytosol] + H+ [cytosol] + Phosphate [cytosol] + Salmochelin-S4-Fe-III [cytosol]

18. Salmochelin S4 Fe III reduction Fe III unloading
   Flavin adenine dinucleotide reduced + 2 Salmochelin-S4-Fe-III → Flavin adenine dinucleotide oxidized + 2 Fe2+ + 4 H+ + 2 Salmochelin-S4  (cytosol)

19. Salmochelin S4 transport secretion periplasm
   H+ [periplasm] + Salmochelin-S4 [periplasm] → H+ [cytosol] + Salmochelin-S4 [extracellular space]

20. Staphyloferrin A synthase
   2 ATP + 2 Citrate + 3 H+ + Ornithine → 2 AMP + 2 Diphosphate + Staphyloferrin A  (cytosol)

21. Thiosulfate transport via ABC system (periplasm), EC 3.6.3.25
   ATP [cytosol] + H2O [cytosol] + Thiosulfate [periplasm] → ADP [cytosol] + H+ [cytosol] + Phosphate [cytosol] + Thiosulfate [cytosol]
   Genes: GCF_021494985_1_ASM2149498v1_protein_faa_WP_006584446_1

22. Zinc (Zn+2) transport via ABC system (periplasm), EC 3.6.3.5
   ATP [cytosol] + H2O [cytosol] + Zinc [periplasm] → ADP [cytosol] + H+ [cytosol] + Phosphate [cytosol] + Zinc [cytosol]
   Genes: GCF_027584115_1_ASM2758411v1_protein_faa_WP_006585608_1 or GCF_030218635_1_ASM3021863v1_protein_faa_WP_006585292_1 or (GCF_022456585_1_ASM2245658v1_protein_faa_WP_006585609_1 and GCF_027160745_1_ASM2716074v1_protein_faa_WP_006585253_1)

23. Chloride transport out via proton antiport (2:1) (periplasm)
   2 Chloride [cytosol] + H+ [periplasm] → 2 Chloride [periplasm] + H+ [cytosol]
   Genes: GCF_007786035_1_ASM778603v1_protein_faa_WP_006585364_1

24. Chloride ion transport in via diffusion (periplasm)
   Chloride [periplasm] → Chloride [cytosol]

25. Cobalt (Co+2) ABC transporter (periplasm)
   ATP [cytosol] + Co2+ [cytosol] + H2O [cytosol] → ADP [cytosol] + Co2+ [periplasm] + H+ [cytosol] + Phosphate [cytosol]
   Genes: GCF_027155965_1_ASM2715596v1_protein_faa_WP_006585682_1

26. Cobalt II transport via ABC system periplasm I
   ATP [cytosol] + Co2+ [periplasm] + H2O [cytosol] → ADP [cytosol] + Co2+ [cytosol] + H+ [cytosol] + Phosphate [cytosol]
   Genes: GCF_027155965_1_ASM2715596v1_protein_faa_WP_006585682_1 or GCF_027584175_1_ASM2758417v1_protein_faa_WP_308193008_1